bin.57 (ParkinsonLab/Chicken_microbiome): PEPTIDOGLYCANSYN-PWY2
Organism: an organism or community that the file does not name
7 reactions and 5 genes.

reaction | equation | compartment | EC | gene rule | PMID
rxn02286_c0: UDP-N-acetylmuramate:L-alanine ligase (ADP-forming) | ATP + L-Alanine + UDP-MurNAc → ADP + Phosphate + H+ + UDP-N-acetylmuramoyl-L-alanine | cytosol | 6.3.2.8 | k141_57415_4972_3686 | -
rxn02008_c0: UDP-N-acetylmuramoyl-L-alanine:D-glutamate ligase(ADP-forming) | ATP + D-Glutamate + UDP-N-acetylmuramoyl-L-alanine → ADP + Phosphate + H+ + UDP-N-acetylmuramoyl-L-alanyl-D-glutamate | cytosol | 6.3.2.9 | k141_409836_2460_1216 | -
rxn02011_c0: UDP-N-acetylmuramoyl-L-alanyl-D-glutamate:(L)-meso-2,6-diaminoheptanedioate gamma-ligase (ADP-forming) | ATP + UDP-N-acetylmuramoyl-L-alanyl-D-glutamate + meso-2,6-Diaminopimelate → ADP + Phosphate + H+ + UDP-N-acetylmuramoyl-L-alanyl-D-gamma-glutamyl-meso-2-6-diaminopimelate | cytosol | 6.3.2.13 | k141_409836_4839_3499 | -
rxn03903_c0: UDPMurAc(oyl-L-Ala-D-gamma-Glu-L-Lys-D-Ala-D-Ala):undecaprenyl-phosphate phospho-N-acetylmuramoyl-pentapeptide-transferase | Undecaprenylphosphate + UDPMurAc(oyl-L-Ala-D-gamma-Glu-L-Lys-D-Ala-D-Ala) ⇌ UMP + MurAc(oyl-L-Ala-D-gamma-Glu-L-Lys-D-Ala-D-Ala)-diphospho- undecaprenol | cytosol | 2.7.8.13 | k141_409836_3454_2489 | -
rxn03904_c0: UDP-N-acetylmuramoyl-L-alanyl-gamma-D-glutamyl-meso-2,6-diaminopimeloyl-D-alanyl-D-alanine:undecaprenyl-phosphate phospho-N-acetylmuramoyl-pentapeptide-transferase | Undecaprenylphosphate + UDP-N-acetylmuramoyl-L-alanyl-D-glutamyl-6-carboxy-L-lysyl-D-alanyl- D-alanine ⇌ UMP + Undecaprenyl-diphospho-N-acetylmuramoyl-L-alanyl-D-glutamyl-meso-2-6-diaminopimeloyl-D-alanyl-D-alanine | cytosol | 2.7.8.13 | k141_409836_3454_2489 | -
rxn03408_c0: UDP-N-acetyl-D-glucosamine:undecaprenyl-diphospho-N-acetylmuramoyl-L-alanyl-gamma-D-glutamyl-meso-2,6-diaminopimeloyl-D-alanyl-D-alanine 4-beta-N-acetylglucosaminlytransferase | UDP-N-acetylglucosamine + Undecaprenyl-diphospho-N-acetylmuramoyl-L-alanyl-D-glutamyl-meso-2-6-diaminopimeloyl-D-alanyl-D-alanine ⇌ UDP + Undecaprenyl-diphospho-N-acetylmuramoyl--N-acetylglucosamine-L-ala-D-glu-meso-2-6-diaminopimeloyl-D-ala-D-ala | cytosol | 2.4.1.227 | k141_30100_1819_869 | -
rxn03933_c0: UDP-N-acetyl-D-glucosamine:N-acetyl-alpha-D-muramyl(oyl-L-Ala-gamma-D-Glu-L-Lys-D-Ala-D-Ala)-diphosphoundecaprenol 4-beta-N-acetylglucosaminlytransferase | UDP-N-acetylglucosamine + MurAc(oyl-L-Ala-D-gamma-Glu-L-Lys-D-Ala-D-Ala)-diphospho- undecaprenol ⇌ UDP + Undecaprenyl-diphospho-N-acetylmuramoyl-(N-acetylglucosamine)-L-alanyl-gamma-D-glutamyl-L-lysyl-D-alanyl-D-alanine | cytosol | 2.4.1.227 | k141_30100_1819_869 | -

Genes: k141_409836_2460_1216, k141_409836_4839_3499, k141_57415_4972_3686, k141_30100_1819_869, k141_409836_3454_2489